One subsystem of 37326.9 (emmamglass/ProbioticsAndWomensHealth), a genome-scale metabolic model of Nocardia brasiliensis: 18 reactions and 18 genes.
The model file names no subsystems; reactions are grouped by the subsystem or pathway that their identifiers have in BiGG, VMH, KEGG or MetaCyc, so a group may be only a fragment of its pathway.
Identifiers like nbr:O3I_031905 are KEGG genes, often of other species, which seem to stand in for this genome's matching genes.

1. (R)-2,3-Dihydroxy-3-methylbutanoate:NADP+ oxidoreductase, EC 1.1.1.86
   NADP + 2,3-Dihydroxy-isovalerate ⇌ NADPH + H+ + 2-Oxo-3-hydroxyisovalerate  (cytosol)
   Genes: nbr:O3I_031905

2. (S)-2-Acetolactate methylmutase, EC 1.1.1.86, 5.4.99.3
   (2S)-2-hydroxy-2-methyl-3-oxobutanoate ⇌ 2-Oxo-3-hydroxyisovalerate  (cytosol)
   Genes: nbr:O3I_031905

3. (R)-2,3-Dihydroxy-3-methylpentanoate:NADP+ oxidoreductase, EC 1.1.1.86
   2,3-Dihydroxy-3-methylvalerate + NADP ⇌ NADPH + H+ + (R)-3-Hydroxy-3-methyl-2-oxopentanoate  (cytosol)
   Genes: nbr:O3I_031905

4. (S)-2-Aceto-2-hydroxybutanoate:NADP+ oxidoreductase (isomerizing), EC 1.1.1.86, 5.4.99.3
   2-Aceto-2-hydroxybutanoate ⇌ (R)-3-Hydroxy-3-methyl-2-oxopentanoate  (cytosol)
   Genes: nbr:O3I_031905

5. Isopropylmalate Isomerase, EC 4.2.1.33
   3-Isopropylmalate ⇌ 2-Isopropylmaleate + H2O  (cytosol)
   Genes: nbr:O3I_031700 or nbr:O3I_031705

6. Isopropylmalate Isomerase, EC 4.2.1.33
   2-Isopropylmalate ⇌ H2O + 2-Isopropylmaleate  (cytosol)
   Genes: nbr:O3I_031700 or nbr:O3I_031705

7. (R)-2-Methylmalate Hydro-Lyase, EC 4.2.1.35
   D-Citramalate ⇌ H2O + Citraconate  (cytosol)
   Genes: nbr:O3I_031700 or nbr:O3I_031705

8. 2-methylmaleate hydratase
   Citraconate + H2O ⇌ D-erythro-3-Methylmalate  (cytosol)
   Genes: nbr:O3I_031700 or nbr:O3I_031705

9. (2R,3S)-3-methylmalate:NAD+ oxidoreductase, EC 1.1.1.85
   NAD + D-erythro-3-Methylmalate → NADH + CO2 + 2-Oxobutyrate  (cytosol)
   Genes: nbr:O3I_012795 or nbr:O3I_031750

10. Acetolactate Synthase, EC 2.2.1.6
   Pyruvate + H+ + 2-Oxobutyrate ⇌ CO2 + 2-Aceto-2-hydroxybutanoate  (cytosol)
   Genes: nbr:O3I_031915 or nbr:O3I_017165 or nbr:O3I_014275 or nbr:O3I_031910 or nbr:O3I_041035

11. Valine--Pyruvate Aminotransferase, EC 2.6.1.66
   Pyruvate + L-Valine ⇌ L-Alanine + 3-Methyl-2-oxobutanoate  (cytosol)
   Genes: nbr:O3I_040410 or nbr:O3I_020395

12. 2-Isopropylmalate Synthase, EC 2.3.3.13, 4.1.3.12
   H2O + Acetyl-CoA + 3-Methyl-2-oxobutanoate → CoA + H+ + 2-Isopropylmalate  (cytosol)
   Genes: nbr:O3I_017385 or ncy:NOCYR_2547 or nbr:O3I_001540

13. (S)-2-acetolactate pyruvate-lyase (carboxylating), EC 2.2.1.6, 4.1.3.18
   2 Pyruvate + H+ → CO2 + (2S)-2-hydroxy-2-methyl-3-oxobutanoate  (cytosol)
   Genes: nbr:O3I_031915 or nbr:O3I_017165 or nbr:O3I_014275 or nbr:O3I_031910 or nbr:O3I_041035

14. (R)-2,3-Dihydroxy-3-methylbutanoate:NADP+ oxidoreductase (isomerizing), EC 1.1.1.86
   (2S)-2-hydroxy-2-methyl-3-oxobutanoate + NADPH + H+ ⇌ (2R)-2,3-dihydroxy-3-methylbutanoate + NADP  (cytosol)
   Genes: nbr:O3I_031905

15. (R)-2,3-Dihydroxy-3-methylbutanoate hydro-lyase, EC 4.2.1.9
   (2R)-2,3-dihydroxy-3-methylbutanoate → H2O + 3-Methyl-2-oxobutanoate  (cytosol)
   Genes: nbr:O3I_014440 or nbr:O3I_031925

16. Dihydroxy-Acid Dehydratase, EC 4.2.1.9
   2,3-Dihydroxy-3-methylvalerate → H2O + 3MOP  (cytosol)
   Genes: nbr:O3I_014440 or nbr:O3I_031925

17. L-Isoleucine:NAD+ oxidoreductase(deaminating), EC 1.4.1.9
   L-Isoleucine + H2O + NAD ⇌ 3MOP + NADH + NH3 + H+  (cytosol)
   Genes: ase:ACPL_4325

18. (2R,3S)-3-isopropylmalate:NAD+ oxidoreductase, EC 1.1.1.85
   NAD + 3-Isopropylmalate ⇌ 2-isopropyl-3-oxosuccinate + NADH + H+  (cytosol)
   Genes: nbr:O3I_012795 or nbr:O3I_031750

Subsystem: Valine, leucine and isoleucine biosynthesis